Path2Models BMID000000140295: Butanoate metabolism
Organism: Eubacterium rectale (strain ATCC 33656 / VPI 0990)
12 reactions and 10 genes.
The model assigns no subsystems; reactions are grouped by the KEGG pathway of their KEGG reaction, so a group may be only a fragment of its pathway. Arrows are two-way because the pipeline did not curate directions.

1. Butanoyl-CoA:oxygen 2-oxidoreductase, EC 1.3.3.6, 1.3.8.1, 1.3.8.7, 1.3.99.-, 1.3.99.2, 1.3.99.3
   H(+) + crotonoyl-CoA(4-) + FADH2 <-> H(+) + butanoyl-CoA + FAD  (intracellular)
   Genes: EUBREC_0735

2. Butanoyl-CoA:(acceptor) 2,3-oxidoreductase, EC 1.3.1.44, 1.3.8.1, 1.3.99.2
   H(+) + NADH(2-) + crotonoyl-CoA(4-) <-> butanoyl-CoA + NAD(+)  (intracellular)
   Genes: EUBREC_0735

3. R03544, EC 1.1.1.-
   H(+) + NADH(2-) + butanal <-> butan-1-ol + NAD(+)  (intracellular)
   Genes: EUBREC_3047

4. R03545, EC 1.1.1.-
   H(+) + butanal + NADPH <-> butan-1-ol + NADP(+)  (intracellular)
   Genes: EUBREC_3047

5. (S)-3-Hydroxybutanoyl-CoA:NADP+ oxidoreductase, EC 1.1.1.157, 1.1.1.35
   H(+) + acetoacetyl-CoA(4-) + NADPH <-> (S)-3-hydroxybutanoyl-CoA(4-) + NADP(+)  (intracellular)
   Genes: EUBREC_0734

6. (S)-3-Hydroxybutanoyl-CoA:NAD+ oxidoreductase, EC 1.1.1.157, 1.1.1.211, 1.1.1.35
   H(+) + NADH(2-) + acetoacetyl-CoA(4-) <-> (S)-3-hydroxybutanoyl-CoA(4-) + NAD(+)  (intracellular)
   Genes: EUBREC_0734

7. (S)-3-Hydroxybutanoyl-CoA hydro-lyase, EC 4.2.1.-, 4.2.1.116, 4.2.1.17, 4.2.1.55
   H2O + crotonoyl-CoA(4-) <-> (S)-3-hydroxybutanoyl-CoA(4-)  (intracellular)
   Genes: EUBREC_1017

8. Acetyl-CoA:acetyl-CoA C-acetyltransferase, EC 2.3.1.16, 2.3.1.9
   CoA + acetoacetyl-CoA(4-) <-> 2 acetyl-CoA(4-)  (intracellular)
   Genes: EUBREC_0733

9. Acetyl-CoA:formate C-acetyltransferase, EC 1.97.1.4, 2.3.1.54
   CoA + pyruvate <-> acetyl-CoA(4-) + formate  (intracellular)
   Genes: EUBREC_0469

10. pyruvate:ferredoxin 2-oxidoreductase (CoA-acetylating), EC 1.2.7.-, 1.2.7.1
   H(+) + CO(2) + reduced ferredoxin + acetyl-CoA(4-) <-> CoA + oxidized ferredoxin + pyruvate  (intracellular)
   Genes: EUBREC_0469 or EUBREC_1472

11. pyruvate:pyruvate acetaldehydetransferase (decarboxylating), EC 2.2.1.6, 4.1.3.18
   H(+) + 2 pyruvate <-> CO(2) + 2-acetyllactate  (intracellular)
   Genes: EUBREC_1250 or EUBREC_1876 or EUBREC_2001

12. (3R)-3-Hydroxybutanoyl-CoA hydro-lyase, EC 1.1.1.36, 4.2.1.55
   H2O + crotonoyl-CoA(4-) <-> (R)-3-hydroxybutanoyl-CoA(4-)  (intracellular)
   Genes: EUBREC_1017